One subsystem of output (mishakula-group/BioEMMA_article), a genome-scale metabolic model of an organism or community that the file does not name: 3 reactions and 1 gene.

- H2O + DNTP <=> H+ + PNP + DETP in the cytosol. rxn03721 (EC 3.1.8.1), encoded by GJPNBCKF_03125.
- H2O + Paraoxon <=> H+ + PNP + Diethylphosphoric acid in the cytosol. rxn03837 (EC 3.1.8.1), encoded by GJPNBCKF_03125.
- H2O + Aryl dialkyl phosphate <=> H+ + Phenol + Dialkyl phosphate in the cytosol. rxn11584 (EC 3.1.8.1), encoded by GJPNBCKF_03125.

Subsystem: paraoxon degradation